Terpenoid backbone biosynthesis in Campylobacter upsaliensis JV21
Subsystem of AGORA2 Campylobacter upsaliensis JV21, a genome-scale metabolic model of Campylobacter upsaliensis JV21, version 2.01. It holds 10 reactions and 6 genes.

- Glyceraldehyde 3-phosphate + H+ + Pyruvate → CO2 + 1-deoxy-D-xylulose 5-phosphate in the cytosol. 1-deoxy-D-xylulose 5-phosphate synthase (EC 4.1.3.37), encoded by 888826.3.702.peg.
- 1-deoxy-D-xylulose 5-phosphate + H+ + NADPH ⇌ 2-C-methyl-D-erythritol 4-phosphate + NADP+ in the cytosol. 1-deoxy-D-xylulose reductoisomerase, reversible (EC 1.1.1.267), encoded by 888826.3.peg.612.
- 2-C-methyl-D-erythritol 4-phosphate + CTP + H+ → 4-(cytidine 5-diphospho)-2-C-methyl-D-erythritol + Diphosphate in the cytosol. 2-C-methyl-D-erythritol 4-phosphate cytidylyltransferase (EC 2.7.7.60), encoded by 888826.3.peg.1539.
- 4-(cytidine 5-diphospho)-2-C-methyl-D-erythritol + ATP → 2-phospho-4-(cytidine 5-diphospho)-2-C-methyl-D-erythritol + ADP + H+ in the cytosol. 4-(cytidine 5-diphospho)-2-C-methyl-D-erythritol kinase (EC 2.7.1.148), encoded by 888826.3.peg.498.
- 2-phospho-4-(cytidine 5-diphospho)-2-C-methyl-D-erythritol → 2-C-methyl-D-erythritol 2,4-cyclodiphosphate + CMP in the cytosol. 2-C-methyl-D-erythritol 2,4-cyclodiphosphate synthase (EC 4.6.1.12), encoded by 888826.3.peg.1539.
- 2-C-methyl-D-erythritol 2,4-cyclodiphosphate + NADH → 1-hydroxy-2-methyl-2-(E)-butenyl 4-diphosphate + H2O + NAD+ in the cytosol. 2C-methyl-D-erythritol 2,4 cyclodiphosphate dehydratase (EC 1.17.7.1), encoded by 888826.3.peg.684.
- 1-hydroxy-2-methyl-2-(E)-butenyl 4-diphosphate + H+ + NADH → Dimethylallyl diphosphate + H2O + NAD+ in the cytosol. 1-hydroxy-2-methyl-2-(E)-butenyl 4-diphosphate reductase (dmpp) (EC 1.17.1.2), encoded by 888826.3.peg.585.
- 1-hydroxy-2-methyl-2-(E)-butenyl 4-diphosphate + H+ + NADPH ⇌ Dimethylallyl diphosphate + H2O + NADP+ in the cytosol. 4-hydroxy-3-methylbut-2-enyl diphosphate reductase (NADP), reversible (EC 1.17.1.2), encoded by 888826.3.peg.585.
- 1-hydroxy-2-methyl-2-(E)-butenyl 4-diphosphate + H+ + NADH → H2O + Isopentenyl diphosphate + NAD+ in the cytosol. 1-hydroxy-2-methyl-2-(E)-butenyl 4-diphosphate reductase (ipdp) (EC 1.17.1.2), encoded by 888826.3.peg.585.
- 1-hydroxy-2-methyl-2-(E)-butenyl 4-diphosphate + H+ + NADPH → H2O + Isopentenyl diphosphate + NADP+ in the cytosol. isopentenyl-diphosphateNAD(P)+ oxidoreductase (EC 1.17.1.2), encoded by 888826.3.peg.585.